CoA synthesis in Moraxella catarrhalis BC7
Subsystem of AGORA2 Moraxella catarrhalis BC7, a genome-scale metabolic model of Moraxella catarrhalis BC7, version 2.01. It holds 12 reactions and 10 genes.
Reactions are grouped by the subsystem they have in other AGORA2 strains.

reaction | equation | compartment | EC | gene rule | PMID
acyl-carrier protein synthase | apoprotein + CoA => acyl carrier protein + H+ + adenosine 3,5-bismonophosphate(4-) | cytoplasm | 2.7.8.7 | - | -
ATP:Pantothenate 4-Phosphotransferase | ATP + pantetheine <=> ADP + H+ + Pantetheine 4-phosphate | cytoplasm | 2.7.1.33 | 857575.3.1957_9.peg | -
Phosphopantetheine Adenylyltransferase (Ec 2.7.7.3) | ATP + H+ + Pantetheine 4-phosphate => Dephospho-CoA + Diphosphate | cytoplasm | - | 857575.3.1341_15.peg | -
Dephospho Coenzyme A Kinase | ATP + Dephospho-CoA => ADP + CoA + H+ | cytoplasm | 2.7.1.24 | 857575.3.1419_12.peg | -
2 dehydropantoate formaldehyde lyase 3 methyl 2 oxobutanoate forming | 2-Dehydropantoate <=> 3-methyl-2-oxobutanoate + formaldehyde | cytoplasm | - | E9S_RS02020 | -
3-methyl-2-oxobutanoate hydroxymethyltransferase | 3-methyl-2-oxobutanoate + H2O + 5,10-Methylenetetrahydrofolate => 2-Dehydropantoate + 5,6,7,8-Tetrahydrofolate | cytoplasm | 2.1.2.11 | 857575.3.213.peg | -
2 dehydropantoate 2 reductase | 2-Dehydropantoate + H+ + NADPH <=> NADP+ + (R)-Pantoate | cytoplasm | 1.1.1.169 | E9S_RS07395 or ilvC | -
pantothenate synthase | beta-alanine + ATP + (R)-Pantoate => AMP + H+ + (R)-Pantothenate + Diphosphate | cytoplasm | 6.3.2.1 | 857575.3.212.peg | -
Pantothenate Kinase | ATP + (R)-Pantothenate => D-4-Phosphopantothenate + ADP + H+ | cytoplasm | 2.7.1.33 | 857575.3.1957_9.peg | -
Phosphopantothenate-Cysteine Ligase | D-4-Phosphopantothenate + ATP + L-cysteine => N-((R)-4-Phosphopantothenoyl)-L-cysteine + AMP + H+ + Diphosphate | cytoplasm | 6.3.2.-, 6.3.2.5 | E9S_RS07065 | -
Phosphopantothenoylcysteine Decarboxylase | N-((R)-4-Phosphopantothenoyl)-L-cysteine + H+ => CO2 + Pantetheine 4-phosphate | cytoplasm | 4.1.1.36 | 857575.3.1588.peg | -
(R)-4-Phosphopantothenate:L-Cysteine Ligase Ec:6.3.2.5 | D-4-Phosphopantothenate + CTP + L-cysteine => N-((R)-4-Phosphopantothenoyl)-L-cysteine + CMP + H+ + Diphosphate | cytoplasm | 6.3.2.5 | 857575.3.1588.peg | -

Genes: E9S_RS02020, 857575.3.1419_12.peg, E9S_RS07395, ilvC, 857575.3.213.peg, 857575.3.212.peg, 857575.3.1957_9.peg, 857575.3.1588.peg, E9S_RS07065, 857575.3.1341_15.peg